Pathway: Fatty acid metabolism - Pseudoalteromonas aliena
KEGG pathway paln01212
Organism: Pseudoalteromonas aliena (Prokaryotes > Bacteria > other Gammaproteobacteria > Pseudoalteromonas)
The steps and any description are KEGG's general ones. This genome's genes are matched to them by orthology.
Only part of this genome's gene assignments is listed here.
Class: Pathway map

Fatty acid biosynthesis, elongation (module M00083, complete in this genome):
1) Acetyl-[acyl-carrier protein] + Malonyl-[acyl-carrier protein] => Acetoacetyl-[acp]. Acetyl-[acyl-carrier protein] + Malonyl-[acyl-carrier protein] <=> Acetoacetyl-[acp] + CO2 + Acyl-carrier protein (R04355, EC 2.3.1.179, 2.3.1.41). Catalysed by 3-oxoacyl-[acyl-carrier-protein] synthase I: B0W48_00760, B0W48_13270; 3-oxoacyl-[acyl-carrier-protein] synthase II: B0W48_00775, B0W48_18680.
2) Acetoacetyl-[acp] => (3R)-3-Hydroxybutanoyl-[acyl-carrier protein]. (3R)-3-Hydroxybutanoyl-[acyl-carrier protein] + NADP+ <=> Acetoacetyl-[acp] + NADPH + H+ (R04533, EC 1.1.1.100). Catalysed by 3-oxoacyl-[acyl-carrier protein] reductase: B0W48_00770, fabG (B0W48_16805), fabG (B0W48_18690).
3) (3R)-3-Hydroxybutanoyl-[acyl-carrier protein] => But-2-enoyl-[acyl-carrier protein]. (3R)-3-Hydroxybutanoyl-[acyl-carrier protein] <=> But-2-enoyl-[acyl-carrier protein] + H2O (R04428, EC 4.2.1.59). Catalysed by 3-hydroxyacyl-[acyl-carrier protein] dehydratase / trans-2-decenoyl-[acyl-carrier protein] isomerase: B0W48_16715; 3-hydroxyacyl-[acyl-carrier-protein] dehydratase: B0W48_13560.
4) But-2-enoyl-[acyl-carrier protein] => Butyryl-[acp]. Butyryl-[acp] + NAD+ <=> But-2-enoyl-[acyl-carrier protein] + NADH + H+ (R04429, EC 1.3.1.9). Catalysed by enoyl-[acyl-carrier protein] reductase / trans-2-enoyl-CoA reductase (NAD+): B0W48_03870.
5) Butyryl-[acp] + Malonyl-[acyl-carrier protein] => 3-Oxohexanoyl-[acp]. Butyryl-[acp] + Malonyl-[acyl-carrier protein] <=> 3-Oxohexanoyl-[acp] + CO2 + Acyl-carrier protein (R04952, EC 2.3.1.179, 2.3.1.41). Catalysed by 3-oxoacyl-[acyl-carrier-protein] synthase I: B0W48_00760, B0W48_13270; 3-oxoacyl-[acyl-carrier-protein] synthase II: B0W48_00775, B0W48_18680.
6) 3-Oxohexanoyl-[acp] => (3R)-3-Hydroxyhexanoyl-[acyl-carrier protein]. (3R)-3-Hydroxyhexanoyl-[acyl-carrier protein] + NADP+ <=> 3-Oxohexanoyl-[acp] + NADPH + H+ (R04953, EC 1.1.1.100). Catalysed by 3-oxoacyl-[acyl-carrier protein] reductase: B0W48_00770, fabG.
7) (3R)-3-Hydroxyhexanoyl-[acyl-carrier protein] => trans-Hex-2-enoyl-[acp]. (3R)-3-Hydroxyhexanoyl-[acyl-carrier protein] <=> trans-Hex-2-enoyl-[acp] + H2O (R04954, EC 4.2.1.59). Catalysed by 3-hydroxyacyl-[acyl-carrier protein] dehydratase / trans-2-decenoyl-[acyl-carrier protein] isomerase: B0W48_16715; 3-hydroxyacyl-[acyl-carrier-protein] dehydratase: B0W48_13560.
8) trans-Hex-2-enoyl-[acp] => Hexanoyl-[acp]. Hexanoyl-[acp] + NAD+ <=> trans-Hex-2-enoyl-[acp] + NADH + H+ (R04955, EC 1.3.1.9). Catalysed by enoyl-[acyl-carrier protein] reductase / trans-2-enoyl-CoA reductase (NAD+): B0W48_03870.
9) Hexanoyl-[acp] + Malonyl-[acyl-carrier protein] => 3-Oxooctanoyl-[acp]. Hexanoyl-[acp] + Malonyl-[acyl-carrier protein] <=> 3-Oxooctanoyl-[acp] + CO2 + Acyl-carrier protein (R04957, EC 2.3.1.179, 2.3.1.41). Catalysed by 3-oxoacyl-[acyl-carrier-protein] synthase I: B0W48_00760, B0W48_13270; 3-oxoacyl-[acyl-carrier-protein] synthase II: B0W48_00775, B0W48_18680.
10) 3-Oxooctanoyl-[acp] => (3R)-3-Hydroxyoctanoyl-[acyl-carrier protein]. (3R)-3-Hydroxyoctanoyl-[acyl-carrier protein] + NADP+ <=> 3-Oxooctanoyl-[acp] + NADPH + H+ (R04536, EC 1.1.1.100). Catalysed by 3-oxoacyl-[acyl-carrier protein] reductase: B0W48_00770, fabG.
11) (3R)-3-Hydroxyoctanoyl-[acyl-carrier protein] => trans-Oct-2-enoyl-[acp]. (3R)-3-Hydroxyoctanoyl-[acyl-carrier protein] <=> trans-Oct-2-enoyl-[acp] + H2O (R04537, EC 4.2.1.59). Catalysed by 3-hydroxyacyl-[acyl-carrier protein] dehydratase / trans-2-decenoyl-[acyl-carrier protein] isomerase: B0W48_16715; 3-hydroxyacyl-[acyl-carrier-protein] dehydratase: B0W48_13560.
12) trans-Oct-2-enoyl-[acp] => Octanoyl-[acp]. Octanoyl-[acp] + NAD+ <=> trans-Oct-2-enoyl-[acp] + NADH + H+ (R04958, EC 1.3.1.9). Catalysed by enoyl-[acyl-carrier protein] reductase / trans-2-enoyl-CoA reductase (NAD+): B0W48_03870.
13) Octanoyl-[acp] + Malonyl-[acyl-carrier protein] => 3-Oxodecanoyl-[acp]. Octanoyl-[acp] + Malonyl-[acyl-carrier protein] <=> 3-Oxodecanoyl-[acp] + CO2 + Acyl-carrier protein (R04960, EC 2.3.1.179, 2.3.1.41). Catalysed by 3-oxoacyl-[acyl-carrier-protein] synthase I: B0W48_00760, B0W48_13270; 3-oxoacyl-[acyl-carrier-protein] synthase II: B0W48_00775, B0W48_18680.
14) 3-Oxodecanoyl-[acp] => (3R)-3-Hydroxydecanoyl-[acyl-carrier protein]. (3R)-3-Hydroxydecanoyl-[acyl-carrier protein] + NADP+ <=> 3-Oxodecanoyl-[acp] + NADPH (R04534, EC 1.1.1.100). Catalysed by 3-oxoacyl-[acyl-carrier protein] reductase: B0W48_00770, fabG.
15) (3R)-3-Hydroxydecanoyl-[acyl-carrier protein] => trans-Dec-2-enoyl-[acp]. (3R)-3-Hydroxydecanoyl-[acyl-carrier protein] <=> trans-Dec-2-enoyl-[acp] + H2O (R04535, EC 4.2.1.59). Catalysed by 3-hydroxyacyl-[acyl-carrier protein] dehydratase / trans-2-decenoyl-[acyl-carrier protein] isomerase: B0W48_16715; 3-hydroxyacyl-[acyl-carrier-protein] dehydratase: B0W48_13560.
16) trans-Dec-2-enoyl-[acp] => Decanoyl-[acp]. Decanoyl-[acp] + NAD+ <=> trans-Dec-2-enoyl-[acp] + NADH + H+ (R04961, EC 1.3.1.9). Catalysed by enoyl-[acyl-carrier protein] reductase / trans-2-enoyl-CoA reductase (NAD+): B0W48_03870.
17) Decanoyl-[acp] + Malonyl-[acyl-carrier protein] => 3-Oxododecanoyl-[acp]. Decanoyl-[acp] + Malonyl-[acyl-carrier protein] <=> 3-Oxododecanoyl-[acp] + CO2 + Acyl-carrier protein (R04963, EC 2.3.1.179, 2.3.1.41). Catalysed by 3-oxoacyl-[acyl-carrier-protein] synthase I: B0W48_00760, B0W48_13270; 3-oxoacyl-[acyl-carrier-protein] synthase II: B0W48_00775, B0W48_18680.
18) 3-Oxododecanoyl-[acp] => (3R)-3-Hydroxydodecanoyl-[acyl-carrier protein]. (3R)-3-Hydroxydodecanoyl-[acyl-carrier protein] + NADP+ <=> 3-Oxododecanoyl-[acp] + NADPH + H+ (R04964, EC 1.1.1.100). Catalysed by 3-oxoacyl-[acyl-carrier protein] reductase: B0W48_00770, fabG.
19) (3R)-3-Hydroxydodecanoyl-[acyl-carrier protein] => trans-Dodec-2-enoyl-[acp]. (3R)-3-Hydroxydodecanoyl-[acyl-carrier protein] <=> trans-Dodec-2-enoyl-[acp] + H2O (R04965, EC 4.2.1.59). Catalysed by 3-hydroxyacyl-[acyl-carrier protein] dehydratase / trans-2-decenoyl-[acyl-carrier protein] isomerase: B0W48_16715; 3-hydroxyacyl-[acyl-carrier-protein] dehydratase: B0W48_13560.
20) trans-Dodec-2-enoyl-[acp] => Dodecanoyl-[acyl-carrier protein]. Dodecanoyl-[acyl-carrier protein] + NAD+ <=> trans-Dodec-2-enoyl-[acp] + NADH + H+ (R04724, EC 1.3.1.9). Catalysed by enoyl-[acyl-carrier protein] reductase / trans-2-enoyl-CoA reductase (NAD+): B0W48_03870.
21) Dodecanoyl-[acyl-carrier protein] + Malonyl-[acyl-carrier protein] => 3-Oxotetradecanoyl-[acp]. Dodecanoyl-[acyl-carrier protein] + Malonyl-[acyl-carrier protein] <=> 3-Oxotetradecanoyl-[acp] + CO2 + Acyl-carrier protein (R04726, EC 2.3.1.179, 2.3.1.41). Catalysed by 3-oxoacyl-[acyl-carrier-protein] synthase I: B0W48_00760, B0W48_13270; 3-oxoacyl-[acyl-carrier-protein] synthase II: B0W48_00775, B0W48_18680.
22) 3-Oxotetradecanoyl-[acp] => (3R)-3-Hydroxytetradecanoyl-[acyl-carrier protein]. (3R)-3-Hydroxytetradecanoyl-[acyl-carrier protein] + NADP+ <=> 3-Oxotetradecanoyl-[acp] + NADPH + H+ (R04566, EC 1.1.1.100). Catalysed by 3-oxoacyl-[acyl-carrier protein] reductase: B0W48_00770, fabG.
23) (3R)-3-Hydroxytetradecanoyl-[acyl-carrier protein] => trans-Tetradec-2-enoyl-[acp]. (3R)-3-Hydroxytetradecanoyl-[acyl-carrier protein] <=> trans-Tetradec-2-enoyl-[acp] + H2O (R04568, EC 4.2.1.59). Catalysed by 3-hydroxyacyl-[acyl-carrier protein] dehydratase / trans-2-decenoyl-[acyl-carrier protein] isomerase: B0W48_16715; 3-hydroxyacyl-[acyl-carrier-protein] dehydratase: B0W48_13560.
24) trans-Tetradec-2-enoyl-[acp] => Tetradecanoyl-[acp]. Tetradecanoyl-[acp] + NAD+ <=> trans-Tetradec-2-enoyl-[acp] + NADH + H+ (R04966, EC 1.3.1.9). Catalysed by enoyl-[acyl-carrier protein] reductase / trans-2-enoyl-CoA reductase (NAD+): B0W48_03870.
25) Tetradecanoyl-[acp] + Malonyl-[acyl-carrier protein] => 3-Oxohexadecanoyl-[acp]. Tetradecanoyl-[acp] + Malonyl-[acyl-carrier protein] <=> 3-Oxohexadecanoyl-[acp] + CO2 + Acyl-carrier protein (R04968, EC 2.3.1.179, 2.3.1.41). Catalysed by 3-oxoacyl-[acyl-carrier-protein] synthase I: B0W48_00760, B0W48_13270; 3-oxoacyl-[acyl-carrier-protein] synthase II: B0W48_00775, B0W48_18680.
26) 3-Oxohexadecanoyl-[acp] => (3R)-3-Hydroxypalmitoyl-[acyl-carrier protein]. (3R)-3-Hydroxypalmitoyl-[acyl-carrier protein] + NADP+ <=> 3-Oxohexadecanoyl-[acp] + NADPH + H+ (R04543, EC 1.1.1.100). Catalysed by 3-oxoacyl-[acyl-carrier protein] reductase: B0W48_00770, fabG.
27) (3R)-3-Hydroxypalmitoyl-[acyl-carrier protein] => trans-Hexadec-2-enoyl-[acp]. (3R)-3-Hydroxypalmitoyl-[acyl-carrier protein] <=> trans-Hexadec-2-enoyl-[acp] + H2O (R04544, EC 4.2.1.59). Catalysed by 3-hydroxyacyl-[acyl-carrier protein] dehydratase / trans-2-decenoyl-[acyl-carrier protein] isomerase: B0W48_16715; 3-hydroxyacyl-[acyl-carrier-protein] dehydratase: B0W48_13560.
28) trans-Hexadec-2-enoyl-[acp] => Hexadecanoyl-[acp]. Hexadecanoyl-[acp] + NAD+ <=> trans-Hexadec-2-enoyl-[acp] + NADH + H+ (R04969, EC 1.3.1.9). Catalysed by enoyl-[acyl-carrier protein] reductase / trans-2-enoyl-CoA reductase (NAD+): B0W48_03870.

beta-Oxidation (module M00087, complete in this genome):
1) Palmitoyl-CoA => trans-Hexadec-2-enoyl-CoA. Palmitoyl-CoA + FAD <=> trans-Hexadec-2-enoyl-CoA + FADH2 (R01279, EC 1.3.99.-). Catalysed by acyl-CoA dehydrogenase: fadE (B0W48_14375), B0W48_14520.
2) trans-Hexadec-2-enoyl-CoA <=> (S)-3-Hydroxyhexadecanoyl-CoA. (S)-3-Hydroxyhexadecanoyl-CoA <=> trans-Hexadec-2-enoyl-CoA + H2O (R04738, EC 4.2.1.17). Catalysed by 3-hydroxyacyl-CoA dehydrogenase / enoyl-CoA hydratase / 3-hydroxybutyryl-CoA epimerase: B0W48_19765; 3-hydroxyacyl-CoA dehydrogenase / enoyl-CoA hydratase / 3-hydroxybutyryl-CoA epimerase / enoyl-CoA isomerase: B0W48_08240.
3) (S)-3-Hydroxyhexadecanoyl-CoA <=> 3-Oxopalmitoyl-CoA. (S)-3-Hydroxyhexadecanoyl-CoA + NAD+ <=> 3-Oxopalmitoyl-CoA + NADH + H+ (R04737, EC 1.1.1.35). Catalysed by 3-hydroxyacyl-CoA dehydrogenase / enoyl-CoA hydratase / 3-hydroxybutyryl-CoA epimerase: B0W48_19765; 3-hydroxyacyl-CoA dehydrogenase / enoyl-CoA hydratase / 3-hydroxybutyryl-CoA epimerase / enoyl-CoA isomerase: B0W48_08240.
4) 3-Oxopalmitoyl-CoA <=> Tetradecanoyl-CoA + Acetyl-CoA. Tetradecanoyl-CoA + Acetyl-CoA <=> CoA + 3-Oxopalmitoyl-CoA (R03991, EC 2.3.1.16). Catalysed by acetyl-CoA acyltransferase: B0W48_08245, B0W48_19770.
5) Tetradecanoyl-CoA => trans-Tetradec-2-enoyl-CoA. Tetradecanoyl-CoA + FAD <=> trans-Tetradec-2-enoyl-CoA + FADH2 (R03990, EC 1.3.99.-). Catalysed by acyl-CoA dehydrogenase: fadE, B0W48_14520.
6) trans-Tetradec-2-enoyl-CoA <=> (S)-3-Hydroxytetradecanoyl-CoA. (S)-3-Hydroxytetradecanoyl-CoA <=> trans-Tetradec-2-enoyl-CoA + H2O (R04740, EC 4.2.1.17). Catalysed by 3-hydroxyacyl-CoA dehydrogenase / enoyl-CoA hydratase / 3-hydroxybutyryl-CoA epimerase: B0W48_19765; 3-hydroxyacyl-CoA dehydrogenase / enoyl-CoA hydratase / 3-hydroxybutyryl-CoA epimerase / enoyl-CoA isomerase: B0W48_08240.
7) (S)-3-Hydroxytetradecanoyl-CoA <=> 3-Oxotetradecanoyl-CoA. (S)-3-Hydroxytetradecanoyl-CoA + NAD+ <=> 3-Oxotetradecanoyl-CoA + NADH (R04739, EC 1.1.1.35). Catalysed by 3-hydroxyacyl-CoA dehydrogenase / enoyl-CoA hydratase / 3-hydroxybutyryl-CoA epimerase: B0W48_19765; 3-hydroxyacyl-CoA dehydrogenase / enoyl-CoA hydratase / 3-hydroxybutyryl-CoA epimerase / enoyl-CoA isomerase: B0W48_08240.
8) 3-Oxotetradecanoyl-CoA <=> Lauroyl-CoA + Acetyl-CoA. Lauroyl-CoA + Acetyl-CoA <=> CoA + 3-Oxotetradecanoyl-CoA (R03858, EC 2.3.1.16). Catalysed by acetyl-CoA acyltransferase: B0W48_08245, B0W48_19770.
9) Lauroyl-CoA => 2-trans-Dodecenoyl-CoA. Lauroyl-CoA + FAD <=> 2-trans-Dodecenoyl-CoA + FADH2 (R03857, EC 1.3.99.-). Catalysed by acyl-CoA dehydrogenase: fadE, B0W48_14520.
10) 2-trans-Dodecenoyl-CoA <=> (S)-3-Hydroxydodecanoyl-CoA. (S)-3-Hydroxydodecanoyl-CoA <=> 2-trans-Dodecenoyl-CoA + H2O (R04170, EC 4.2.1.17). Catalysed by 3-hydroxyacyl-CoA dehydrogenase / enoyl-CoA hydratase / 3-hydroxybutyryl-CoA epimerase: B0W48_19765; 3-hydroxyacyl-CoA dehydrogenase / enoyl-CoA hydratase / 3-hydroxybutyryl-CoA epimerase / enoyl-CoA isomerase: B0W48_08240.
11) (S)-3-Hydroxydodecanoyl-CoA <=> 3-Oxododecanoyl-CoA. (S)-3-Hydroxydodecanoyl-CoA + NAD+ <=> 3-Oxododecanoyl-CoA + NADH + H+ (R04741, EC 1.1.1.35). Catalysed by 3-hydroxyacyl-CoA dehydrogenase / enoyl-CoA hydratase / 3-hydroxybutyryl-CoA epimerase: B0W48_19765; 3-hydroxyacyl-CoA dehydrogenase / enoyl-CoA hydratase / 3-hydroxybutyryl-CoA epimerase / enoyl-CoA isomerase: B0W48_08240.
12) 3-Oxododecanoyl-CoA <=> Decanoyl-CoA + Acetyl-CoA. Decanoyl-CoA + Acetyl-CoA <=> CoA + 3-Oxododecanoyl-CoA (R04742, EC 2.3.1.16). Catalysed by acetyl-CoA acyltransferase: B0W48_08245, B0W48_19770.
13) Decanoyl-CoA => trans-Dec-2-enoyl-CoA. Decanoyl-CoA + FAD <=> trans-Dec-2-enoyl-CoA + FADH2 (R04754, EC 1.3.99.-). Catalysed by acyl-CoA dehydrogenase: fadE, B0W48_14520.
14) trans-Dec-2-enoyl-CoA <=> (S)-Hydroxydecanoyl-CoA. (S)-Hydroxydecanoyl-CoA <=> trans-Dec-2-enoyl-CoA + H2O (R04744, EC 4.2.1.17). Catalysed by 3-hydroxyacyl-CoA dehydrogenase / enoyl-CoA hydratase / 3-hydroxybutyryl-CoA epimerase: B0W48_19765; 3-hydroxyacyl-CoA dehydrogenase / enoyl-CoA hydratase / 3-hydroxybutyryl-CoA epimerase / enoyl-CoA isomerase: B0W48_08240.
15) (S)-Hydroxydecanoyl-CoA <=> 3-Oxodecanoyl-CoA. Reaction R04743.
16) 3-Oxodecanoyl-CoA <=> Octanoyl-CoA + Acetyl-CoA. Octanoyl-CoA + Acetyl-CoA <=> CoA + 3-Oxodecanoyl-CoA (R03778, EC 2.3.1.16). Catalysed by acetyl-CoA acyltransferase: B0W48_08245, B0W48_19770.
17) Octanoyl-CoA => trans-Oct-2-enoyl-CoA. Octanoyl-CoA + FAD <=> trans-Oct-2-enoyl-CoA + FADH2 (R03777, EC 1.3.99.-). Catalysed by acyl-CoA dehydrogenase: fadE, B0W48_14520.
18) trans-Oct-2-enoyl-CoA <=> (S)-3-Hydroxyoctanoyl-CoA. (S)-3-Hydroxyoctanoyl-CoA <=> trans-Oct-2-enoyl-CoA + H2O (R04746, EC 4.2.1.17). Catalysed by 3-hydroxyacyl-CoA dehydrogenase / enoyl-CoA hydratase / 3-hydroxybutyryl-CoA epimerase: B0W48_19765; 3-hydroxyacyl-CoA dehydrogenase / enoyl-CoA hydratase / 3-hydroxybutyryl-CoA epimerase / enoyl-CoA isomerase: B0W48_08240.
19) (S)-3-Hydroxyoctanoyl-CoA <=> 3-Oxooctanoyl-CoA. (S)-3-Hydroxyoctanoyl-CoA + NAD+ <=> 3-Oxooctanoyl-CoA + NADH + H+ (R04745, EC 1.1.1.35). Catalysed by 3-hydroxyacyl-CoA dehydrogenase / enoyl-CoA hydratase / 3-hydroxybutyryl-CoA epimerase: B0W48_19765; 3-hydroxyacyl-CoA dehydrogenase / enoyl-CoA hydratase / 3-hydroxybutyryl-CoA epimerase / enoyl-CoA isomerase: B0W48_08240.
20) 3-Oxooctanoyl-CoA <=> Hexanoyl-CoA + Acetyl-CoA. Hexanoyl-CoA + Acetyl-CoA <=> CoA + 3-Oxooctanoyl-CoA (R04747, EC 2.3.1.16). Catalysed by acetyl-CoA acyltransferase: B0W48_08245, B0W48_19770.
21) Hexanoyl-CoA => trans-Hex-2-enoyl-CoA. Hexanoyl-CoA + FAD <=> trans-Hex-2-enoyl-CoA + FADH2 (R04751, EC 1.3.99.-). Catalysed by acyl-CoA dehydrogenase: fadE, B0W48_14520.
22) trans-Hex-2-enoyl-CoA <=> (S)-Hydroxyhexanoyl-CoA. (S)-Hydroxyhexanoyl-CoA <=> trans-Hex-2-enoyl-CoA + H2O (R04749, EC 4.2.1.17). Catalysed by 3-hydroxyacyl-CoA dehydrogenase / enoyl-CoA hydratase / 3-hydroxybutyryl-CoA epimerase: B0W48_19765; 3-hydroxyacyl-CoA dehydrogenase / enoyl-CoA hydratase / 3-hydroxybutyryl-CoA epimerase / enoyl-CoA isomerase: B0W48_08240.
23) (S)-Hydroxyhexanoyl-CoA <=> 3-Oxohexanoyl-CoA. (S)-Hydroxyhexanoyl-CoA + NAD+ <=> 3-Oxohexanoyl-CoA + NADH + H+ (R04748, EC 1.1.1.35). Catalysed by 3-hydroxyacyl-CoA dehydrogenase / enoyl-CoA hydratase / 3-hydroxybutyryl-CoA epimerase: B0W48_19765; 3-hydroxyacyl-CoA dehydrogenase / enoyl-CoA hydratase / 3-hydroxybutyryl-CoA epimerase / enoyl-CoA isomerase: B0W48_08240.
24) 3-Oxohexanoyl-CoA <=> Butanoyl-CoA + Acetyl-CoA. Acetyl-CoA + Butanoyl-CoA <=> CoA + 3-Oxohexanoyl-CoA (R01177, EC 2.3.1.16, 2.3.1.9). Catalysed by acetyl-CoA C-acetyltransferase: B0W48_16455, B0W48_16835; acetyl-CoA acyltransferase: B0W48_08245, B0W48_19770.
25) Butanoyl-CoA <=> Crotonoyl-CoA. Butanoyl-CoA + FAD <=> FADH2 + Crotonoyl-CoA (R01175, EC 1.3.99.-). Catalysed by acyl-CoA dehydrogenase: fadE, B0W48_14520.
26) Crotonoyl-CoA <=> (S)-3-Hydroxybutanoyl-CoA. (S)-3-Hydroxybutanoyl-CoA <=> Crotonoyl-CoA + H2O (R03026, EC 4.2.1.17). Catalysed by 3-hydroxyacyl-CoA dehydrogenase / enoyl-CoA hydratase / 3-hydroxybutyryl-CoA epimerase: B0W48_19765; 3-hydroxyacyl-CoA dehydrogenase / enoyl-CoA hydratase / 3-hydroxybutyryl-CoA epimerase / enoyl-CoA isomerase: B0W48_08240.
27) (S)-3-Hydroxybutanoyl-CoA <=> Acetoacetyl-CoA. (S)-3-Hydroxybutanoyl-CoA + NAD+ <=> Acetoacetyl-CoA + NADH + H+ (R01975, EC 1.1.1.35). Catalysed by 3-hydroxyacyl-CoA dehydrogenase / enoyl-CoA hydratase / 3-hydroxybutyryl-CoA epimerase: B0W48_19765; 3-hydroxyacyl-CoA dehydrogenase / enoyl-CoA hydratase / 3-hydroxybutyryl-CoA epimerase / enoyl-CoA isomerase: B0W48_08240.
28) Acetoacetyl-CoA <=> Acetyl-CoA. 2 Acetyl-CoA <=> CoA + Acetoacetyl-CoA (R00238, EC 2.3.1.16, 2.3.1.9). Catalysed by acetyl-CoA C-acetyltransferase: B0W48_16455, B0W48_16835; acetyl-CoA acyltransferase: B0W48_08245, B0W48_19770.

Fatty acid biosynthesis, initiation (module M00082, complete in this genome):
1) Acetyl-CoA => Malonyl-CoA. ATP + Acetyl-CoA + HCO3- <=> ADP + Orthophosphate + Malonyl-CoA (R00742, EC 6.4.1.2). Catalysed by acetyl-CoA carboxylase, biotin carboxylase subunit: B0W48_09845; acetyl-CoA carboxylase carboxyl transferase subunit alpha: B0W48_13610; acetyl-CoA carboxylase carboxyl transferase subunit beta: B0W48_13295; acetyl-CoA carboxylase biotin carboxyl carrier protein: B0W48_09840.
2) Malonyl-CoA => Malonyl-[acyl-carrier protein]. Malonyl-CoA + Acyl-carrier protein <=> CoA + Malonyl-[acyl-carrier protein] (R01626, EC 2.3.1.39). Catalysed by [acyl-carrier-protein] S-malonyltransferase: B0W48_18695.
3) From the substrate of step 1: Acetyl-CoA => Acetyl-[acyl-carrier protein]. Reaction R01624.
4) Acetyl-[acyl-carrier protein] + Malonyl-[acyl-carrier protein] => Acetoacetyl-[acp]. Reaction R04355 (B0W48_00760, B0W48_13270, B0W48_00775, B0W48_18680), as in step 1 of module M00083.
- Alternative to steps 3-4: Acetyl-CoA + Malonyl-[acyl-carrier protein] => Acetoacetyl-[acp]. Acetyl-CoA + Malonyl-[acyl-carrier protein] <=> Acetoacetyl-[acp] + CoA + CO2 (R10707, EC 2.3.1.180). Catalysed by 3-oxoacyl-[acyl-carrier-protein] synthase III: B0W48_00185; acetoacetyl-[acyl-carrier protein] synthase: B0W48_17045.

Further reactions:
- Hexadecanoic acid => Palmitoyl-CoA. ATP + Hexadecanoic acid + CoA <=> AMP + Palmitoyl-CoA + Diphosphate (R01280, EC 6.2.1.3). Catalysed by long-chain-fatty-acid---CoA ligase: B0W48_01305.
- Hexadecanoyl-[acp] => 3-Oxostearoyl-[acp]. Hexadecanoyl-[acp] + Malonyl-[acyl-carrier protein] <=> 3-Oxostearoyl-[acp] + Acyl-carrier protein + CO2 (R07762, EC 2.3.1.179, 2.3.1.41). Catalysed by 3-oxoacyl-[acyl-carrier-protein] synthase I: B0W48_00760, B0W48_13270; 3-oxoacyl-[acyl-carrier-protein] synthase II: B0W48_00775, B0W48_18680.
- 3-Oxostearoyl-[acp] => (3R)-3-Hydroxyoctadecanoyl-[acyl-carrier protein]. 3-Oxostearoyl-[acp] + NADPH + H+ <=> (3R)-3-Hydroxyoctadecanoyl-[acyl-carrier protein] + NADP+ (R07763, EC 1.1.1.100). Catalysed by 3-oxoacyl-[acyl-carrier protein] reductase: B0W48_00770, fabG.
- (3R)-3-Hydroxyoctadecanoyl-[acyl-carrier protein] => (2E)-Octadecenoyl-[acp]. (3R)-3-Hydroxyoctadecanoyl-[acyl-carrier protein] <=> (2E)-Octadecenoyl-[acp] + H2O (R07764, EC 2.3.1.-, 4.2.1.-). Catalysed by 3-hydroxyacyl-[acyl-carrier-protein] dehydratase: B0W48_13560.
- Links Stearoyl-CoA and Oleoyl-CoA. Stearoyl-CoA + 2 Ferrocytochrome b5 + Oxygen + 2 H+ <=> Oleoyl-CoA + 2 Ferricytochrome b5 + 2 H2O (R02222, EC 1.14.19.1). Catalysed by stearoyl-CoA desaturase (Delta-9 desaturase): B0W48_07425.
- Links Stearoyl-CoA and Oleoyl-CoA. Stearoyl-CoA + NADPH + H+ + Oxygen <=> Oleoyl-CoA + NADP+ + 2 H2O (R12048, EC 1.14.19.-). Catalysed by NADPH-dependent stearoyl-CoA 9-desaturase: B0W48_17935.

Modules complete in this genome:
- beta-Oxidation, acyl-CoA synthesis (M00086)
- Fatty acid biosynthesis, initiation (M00082)
- Fatty acid biosynthesis, elongation (M00083)
- beta-Oxidation (M00087)
